Atrazine degradation in Bacillus subtilis QB928
Subsystem of Path2Models BMID000000142094, a genome-scale metabolic model of Bacillus subtilis QB928. It holds 1 reaction and 3 genes.
The model assigns no subsystems; reactions are grouped by the KEGG pathway of their KEGG reaction, so a group may be only a fragment of its pathway. Arrows are two-way because the pipeline did not curate directions.

1. Urea amidohydrolase, EC 3.5.1.5
   2 H(+) + urea + H2O <=> CO(2) + 2 NH4(+)  (intracellular)
   Genes: B657_36640 or B657_36650 or B657_36660
   KEGG R00131